Miscellaneous in Lactobacillus iners DSM 13335
Subsystem of AGORA 1.03 Lactobacillus iners DSM 13335, a genome-scale metabolic model of Lactobacillus iners DSM 13335. It holds 3 reactions and 2 genes.

reaction | equation | compartment | EC | gene rule | PMID
H202D: NADH peroxidase | Hydrogen peroxide + H+ + NADH ⇌ 2 H2O + NAD+ | cytosol | - | (g.2008.peg.85 or g.2008.peg.73) or (g.2008.peg.73 or g.2008.peg.85) | -
H2CO3D: Carboxylic Acid Dissociation | CO2 + H2O ⇌ H+ + Bicarbonate | cytosol | - | - | -
PPA2: Inorganic Triphosphatase | H2O + triphosphate(5-) → H+ + phosphate + Diphosphate | cytosol | 3.6.1.25 | - | -

Genes: g.2008.peg.85, g.2008.peg.73